Carbon fixation in photosynthetic organisms in Acaryochloris sp. CCMEE 5410
Subsystem of Acaryochloris_sp__CCMEE_5410_SEED_model (sandialabs/RetSynth), a genome-scale metabolic model of Acaryochloris sp. CCMEE 5410. It holds 6 reactions and 17 genes.
The model file names no subsystems; reactions are grouped by the subsystem or pathway that their identifiers have in BiGG, VMH, KEGG or MetaCyc, so a group may be only a fragment of its pathway.

1. Sedoheptulose 1,7-bisphosphate 1-phosphohydrolase (rxn01345_c0), EC 3.1.3.37
   H2O + Sedoheptulose 1,7-bisphosphate -> Sedoheptulose7-phosphate + H+ + Phosphate  (cytosol_0)
   Genes: kb|g.735.peg.6732 or kb|g.735.peg.2716

2. D-Fructose 6-phosphate:D-glyceraldehyde-3-phosphate glycolaldehyde (rxn00785_c0), EC 2.2.1.1
   Glyceraldehyde3-phosphate + D-fructose-6-phosphate <-> D-Erythrose4-phosphate + D-Xylulose5-phosphate  (cytosol_0)
   Genes: kb|g.735.peg.4680 or kb|g.735.peg.747

3. Sedoheptulose 1,7-bisphosphate D-glyceraldehyde-3-phosphate-lyase (rxn01334_c0), EC 4.1.2.13
   Sedoheptulose 1,7-bisphosphate <-> D-Erythrose4-phosphate + Glycerone-phosphate  (cytosol_0)
   Genes: kb|g.735.peg.4912 or (kb|g.735.peg.1653 or kb|g.735.peg.3247 or kb|g.735.peg.3973)

4. ATP:D-ribulose-5-phosphate 1-phosphotransferase (rxn01111_c0), EC 2.7.1.19
   ATP + D-Ribulose5-phosphate <-> D-Ribulose 1,5-bisphosphate + ADP  (cytosol_0)
   Genes: kb|g.735.peg.4458

5. D-Ribulose 1,5-bisphosphate carboxy-lyase (dimerizing) (rxn00018_c0), EC 4.1.1.39
   D-Ribulose 1,5-bisphosphate + H2O + CO2 <-> 2 H+ + 2 3-Phosphoglycerate  (cytosol_0)
   Genes: kb|g.735.peg.2727 or kb|g.735.peg.2989

6. D-Fructose-6-phosphate D-erythrose-4-phosphate-lyase (rxn00548_c0), EC 4.1.2.9
   H+ + D-fructose-6-phosphate + Phosphate -> D-Erythrose4-phosphate + Acetylphosphate + H2O  (cytosol_0)
   Genes: kb|g.735.peg.3225 or kb|g.735.peg.3445 or kb|g.735.peg.3261 or kb|g.735.peg.3856 or kb|g.735.peg.3875 or kb|g.735.peg.3559